LF_bin_15_pep (JianfengLiu1/Biohydrogen_GEMs_iMeta): Arginine and proline metabolism
Organism: an organism or community that the file does not name
25 reactions and 16 genes.
The model file names no subsystems; reactions are grouped by the subsystem or pathway that their identifiers have in BiGG, VMH, KEGG or MetaCyc, so a group may be only a fragment of its pathway.

- 4-Aminobutanoate + 2-Oxoglutarate → L-Glutamate + Succinic semialdehyde in the cytosol. 4-aminobutyrate transaminase (EC 2.6.1.19), no gene assigned. Rhea 23352, 23353; KEGG R01648; MetaNetX MNXR95186.
- Acetyl-CoA + L-Glutamate → N-Acetyl-L-glutamate + Coenzyme A + H+ in the cytosol. N-acetylglutamate synthase (EC 2.3.1.1), encoded by LF_bin_15_GM000144 or LF_bin_15_GM000555. Rhea 24292, 24293; KEGG R00259; MetaNetX MNXR95259.
- N-Acetyl-L-glutamate + ATP → N-Acetyl-L-glutamyl 5-phosphate + ADP in the cytosol. Acetylglutamate kinase (EC 2.7.2.8), encoded by LF_bin_15_GM000554. Rhea 14629, 14630; KEGG R02649; MetaNetX MNXR95256.
- N-Acetyl-L-glutamate 5-semialdehyde + Nicotinamide adenine dinucleotide phosphate + Phosphate ⇌ N-Acetyl-L-glutamyl 5-phosphate + H+ + Nicotinamide adenine dinucleotide phosphate - reduced in the cytosol. N-acetyl-g-glutamyl-phosphate reductase (EC 1.2.1.38), no gene assigned. Rhea 21588, 21589; KEGG R03443; MetaNetX MNXR95530.
- N2-Acetyl-L-ornithine + 2-Oxoglutarate ⇌ N-Acetyl-L-glutamate 5-semialdehyde + L-Glutamate in the cytosol. Acetylornithine transaminase (EC 2.6.1.11), encoded by LF_bin_15_GM000553. Rhea 18049, 18050; KEGG R02283; MetaNetX MNXR95388.
- ATP + L-Glutamate → ADP + L-Glutamate 5-phosphate in the cytosol. Glutamate 5-kinase (EC 2.7.2.11), encoded by LF_bin_15_GM000783. Rhea 14877, 14878; KEGG R00239; MetaNetX MNXR100277.
- L-Glutamate 5-phosphate + H+ + Nicotinamide adenine dinucleotide phosphate - reduced → L-Glutamate 5-semialdehyde + Nicotinamide adenine dinucleotide phosphate + Phosphate in the cytosol. Glutamate-5-semialdehyde dehydrogenase (EC 1.2.1.41), encoded by LF_bin_15_GM000955. Rhea 19541, 19542; KEGG R03313; MetaNetX MNXR99896.
- L-Glutamate 5-semialdehyde → 1-Pyrroline-5-carboxylate + H2O + H+ in the cytosol. L-glutamate 5-semialdehyde dehydratase (spontaneous), spontaneous (no gene). Rhea 28234, 28235; KEGG R03314; MetaNetX MNXR99897.
- 1-Pyrroline-5-carboxylate + 2 H+ + Nicotinamide adenine dinucleotide phosphate - reduced → Nicotinamide adenine dinucleotide phosphate + L-Proline in the cytosol. Pyrroline-5-carboxylate reductase (EC 1.5.1.2), no gene assigned. Rhea 14109, 14110; KEGG R01251; MetaNetX MNXR102302.
- L-Glutamate 5-phosphate + H+ + Nicotinamide adenine dinucleotide - reduced → L-Glutamate 5-semialdehyde + Nicotinamide adenine dinucleotide + Phosphate in the cytosol. Glutamate 5 semialdehyde dehydrogenase (EC 1.2.1.41), encoded by LF_bin_15_GM000955. MetaNetX MNXR99898.
- H2O + Nicotinamide adenine dinucleotide phosphate + Succinic semialdehyde → 2 H+ + Nicotinamide adenine dinucleotide phosphate - reduced + Succinate in the cytosol. Succinate-semialdehyde dehydrogenase (NADP) (EC 1.2.1.16, 1.2.1.79), encoded by LF_bin_15_GM001045. Rhea 13213, 13214; KEGG R00714; MetaNetX MNXR104541.
- N2-Acetyl-L-ornithine + H2O → Acetate + Ornithine in the cytosol. Acetylornithine deacetylase (EC 3.5.1.14, 3.5.1.16), no gene assigned. Rhea 15941, 15942; KEGG R00669; MetaNetX MNXR95377.
- Carbamoyl phosphate + Ornithine ⇌ L-Citrulline + H+ + Phosphate in the cytosol. Ornithine carbamoyltransferase (EC 2.1.3.3), encoded by LF_bin_15_GM000552. Rhea 19513, 19514; KEGG R01398; MetaNetX MNXR102137.
- L-Aspartate + ATP + L-Citrulline → AMP + N(omega)-(L-Arginino)succinate + H+ + Diphosphate in the cytosol. Argininosuccinate synthase (EC 6.3.4.5), encoded by LF_bin_15_GM000091. Rhea 10932, 10933; KEGG R01954; MetaNetX MNXR138060.
- N(omega)-(L-Arginino)succinate ⇌ L-Arginine + Fumarate in the cytosol. Argininosuccinate lyase (EC 4.3.2.1), encoded by LF_bin_15_GM001764. Rhea 24020, 24021; KEGG R01086; MetaNetX MNXR138059.
- L-Arginine + H+ → Agmatine + CO2 in the cytosol. Arginine decarboxylase (EC 4.1.1.19), encoded by LF_bin_15_GM001168. Rhea 17641, 17642; KEGG R00566; MetaNetX MNXR95940.
- Agmatine + H2O → Putrescine + Urea in the cytosol. Agmatinase (EC 3.5.3.11), encoded by LF_bin_15_GM000130. Rhea 13929, 13930; KEGG R01157; MetaNetX MNXR95554.
- S-Adenosylmethioninamine + Putrescine → 5-Methylthioadenosine + H+ + Spermidine in the cytosol. Spermidine synthase (EC 2.5.1.16), encoded by LF_bin_15_GM000131. Rhea 12721, 12722; KEGG R01920; MetaNetX MNXR95860.
- 5-Methylthioadenosine + Phosphate → 5-Methylthio-5-deoxy-D-ribose 1-phosphate + Adenine in the cytosol. 5  methylthioadenosine phosphorylase (EC 2.4.2.28), no gene assigned. Rhea 11852, 11853; KEGG R01402; MetaNetX MNXR101745.
- 5-Methylthio-5-deoxy-D-ribose 1-phosphate ⇌ 5-Methylthio-5-deoxy-D-ribulose 1-phosphate in the cytosol. 5-methylthioribose-1-phosphate isomerase (EC 5.3.1.23), encoded by LF_bin_15_GM000265. Rhea 19989, 19990; KEGG R04420; MetaNetX MNXR101759.
- 5-Methylthio-5-deoxy-D-ribulose 1-phosphate → 2,3-diketo-5-methylthio-1-phosphopentane + H2O in the cytosol. 5-Methylthio-5-deoxy-D-ribulose 1-phosphate dehydratase (EC 4.2.1.109), no gene assigned. Rhea 15549, 15550; KEGG R07392; MetaNetX MNXR125830.
- 2,3-diketo-5-methylthio-1-phosphopentane + 3 H2O + 2 Nicotinamide adenine dinucleotide → 2-keto-4-methylthiobutyrate + Formate + 4 H+ + 2 Nicotinamide adenine dinucleotide - reduced + Phosphate in the cytosol. 2,3-diketo-5-methylthio-1-phosphopentane degradation reaction, no gene assigned. MetaNetX MNXR138248.
- H+ + Ornithine → CO2 + Putrescine in the cytosol. Ornithine Decarboxylase (EC 4.1.1.17), encoded by LF_bin_15_GM001168. Rhea 22964, 22965; KEGG R00670; MetaNetX MNXR102209.
- S-Adenosyl-L-methionine + H+ → S-Adenosylmethioninamine + CO2 in the cytosol. Adenosylmethionine decarboxylase (EC 4.1.1.50), encoded by LF_bin_15_GM002092. Rhea 15981, 15982; KEGG R00178; MetaNetX MNXR95455.
- 2 ATP + L-Glutamine + H2O + Bicarbonate → 2 ADP + Carbamoyl phosphate + L-Glutamate + 2 H+ + Phosphate in the cytosol. Carbamoyl-phosphate synthase (glutamine-hydrolysing) (EC 6.3.5.5), encoded by LF_bin_15_GM000886. Rhea 18633, 18634; KEGG R00575; MetaNetX MNXR96485.